One subsystem of AGORA2 Lachnoclostridium sp YL32, a genome-scale metabolic model of Lachnoclostridium sp YL32, version 2.01: 3 reactions and 5 genes.
Reactions are grouped by the subsystem they have in other AGORA2 strains.

- phosphate + Sucrose <-> D-Fructose + D-Glucose 1-phosphate in the cytoplasm. Glucosyltransferase IV, reversible (EC 2.4.1.-), encoded by A4V08_RS31670. MetaNetX MNXR79288.
- D-Glycero-D-manno-heptose 1,7-bisphosphate + H2O -> D-Glycero-D-manno-heptose 1-phosphate + phosphate in the cytoplasm. D-glycero-D-manno-heptose 1,7-bisphosphate phosphatase (EC 3.1.3.82, 3.1.3.83), encoded by A4V08_RS13885. MetaNetX MNXR2786.
- dTDP-4-dehydro-6-deoxy-L-mannose(2-) + H+ + NADPH <-> dTDP-L-rhamnose + NADP+ in the cytoplasm. dTDP-4-dehydrorhamnose reductase, reversible (EC 1.1.1.133), encoded by A4V08_RS26015 or A4V08_RS05905 or A4V08_RS14155. MetaNetX MNXR69950.

Subsystem: Lipopolysaccharide biosynthesis